Inorganic Ion Transport and Metabolism in an organism or community that the file does not name
Subsystem of Variovorax_CF313_pacbio.gbk_genome_proteins_newids (pranjan77/syncom_tests), a genome-scale metabolic model of an organism or community that the file does not name. It holds 20 reactions and 7 genes.
The model file names no subsystems; reactions are grouped by the subsystem or pathway that their identifiers have in BiGG, VMH, KEGG or MetaCyc, so a group may be only a fragment of its pathway.

- Calcium [cytosol] + Sodium [periplasm] <-> Calcium [periplasm] + Sodium [cytosol]. Calcium / sodium antiporter (1:1), no gene assigned. Rhea 29255, 29256; MetaNetX MNXR96460.
- Coprogen unloaded (no Fe(III)) + Iron (Fe3+) -> Coprogen in the extracellular space. Coprogen Fe-loading reaction (spontaneaous), spontaneous (no gene). MetaNetX MNXR96874.
- Copper [periplasm] -> Copper [cytosol]. Copper transport in via permease (no H+), no gene assigned. Rhea 28703, 28704; MetaNetX MNXR96951.
- 2-3-dihydroxybenzoylserine trimer + Iron (Fe3+) -> 2-3-dihydroxybenzoylserine trimer-Fe-III in the extracellular space. 23dhbsz3 Fe III sequestration, spontaneous (no gene). MetaNetX MNXR97372.
- Reduced FMN + Methanesulfonate + O2 -> Formaldehyde + FMN C17H19N4O9P + H2O + H+ + Sulfite in the cytosol. FMNH2-dependent monooxygenase (methanesulfonate) (EC 1.14.14.34, 1.14.14.5), encoded by Variovorax_CF313_pacbio_PROKKA_03172. Rhea 29307, 29308; KEGG R10206; MetaNetX MNXR99487.
- Fe2+ [periplasm] -> Fe2+ [cytosol]. Iron (+2) transport in via permease (no H+), no gene assigned. Rhea 28486, 28487; MetaNetX MNXR99505.
- 2 Citrate + Iron (Fe3+) -> Fe(III)dicitrate in the extracellular space. Dicitrate Fe(III) binding (spontaneous), spontaneous (no gene).
- Iron (Fe3+) + Fe(III)hydoxamate, unloaded -> Fe(III)hydroxamate in the extracellular space. Fe(III) hydroxamate Fe-loading reaction (spontaneaous), spontaneous (no gene). MetaNetX MNXR99520.
- Enterochelin + Iron (Fe3+) -> Fe-enterobactin in the extracellular space. Enterobactin Fe(III) binding (spontaneous), spontaneous (no gene). MetaNetX MNXR99547.
- Iron (Fe3+) + Ferroxamine minus Fe(3) -> Generic ferrioxamine-Fe-III in the extracellular space. Ferroxamine Fe3-loading reaction (spontaneous), spontaneous (no gene). MetaNetX MNXR143101.
- Manganese [periplasm] -> Manganese [cytosol]. Manganese transport in via permease (no H+), no gene assigned. Rhea 28699, 28700; MetaNetX MNXR101670.
- Ammonium [periplasm] <-> Ammonium [cytosol]. Ammonia reversible transport (periplasm), encoded by Variovorax_CF313_pacbio_PROKKA_00837 or Variovorax_CF313_pacbio_PROKKA_02464 (can also be spontaneous). Rhea 28747, 28748; MetaNetX MNXR101950.
- Nitric oxide [periplasm] <-> Nitric oxide [cytosol]. NO transport (diffusion), spontaneous (no gene). MetaNetX MNXR101998.
- Phosphate [cytosol] -> Phosphate [periplasm]. Phosphate export via facillated diffusion (periplasm), encoded by Variovorax_CF313_pacbio_PROKKA_01928.
- Iron (Fe3+) + Salmochelin-S2 -> Salmochelin-S2-Fe-III in the extracellular space. Salmochelin s2 Fe III sequestration, spontaneous (no gene). MetaNetX MNXR104248.
- Iron (Fe3+) + Salmochelin-S4 -> Salmochelin-S4-Fe-III in the extracellular space. Salmochelin S4 Fe III binding spontaneous, spontaneous (no gene). MetaNetX MNXR104257.
- 2 Chloride [cytosol] + H+ [periplasm] -> 2 Chloride [periplasm] + H+ [cytosol]. Chloride transport out via proton antiport (2:1) (periplasm), encoded by Variovorax_CF313_pacbio_PROKKA_03719. Rhea 29567, 29568; MetaNetX MNXR96796.
- Chloride [periplasm] -> Chloride [cytosol]. Chloride ion transport in via diffusion (periplasm), encoded by Variovorax_CF313_pacbio_PROKKA_03719.
- 2 H+ [periplasm] + Magnesium [cytosol] -> 2 H+ [cytosol] + Magnesium [periplasm]. Magnesium (Mg+2) transport in/out via proton antiport (periplasm), no gene assigned. MetaNetX MNXR101508.
- Magnesium [periplasm] -> Magnesium [cytosol]. Magnesium (+2) transport in via diffusion, encoded by Variovorax_CF313_pacbio_PROKKA_01028 or Variovorax_CF313_pacbio_PROKKA_02500. Rhea 29827, 29828; MetaNetX MNXR101507.

Genes: Variovorax_CF313_pacbio_PROKKA_03719, Variovorax_CF313_pacbio_PROKKA_03172, Variovorax_CF313_pacbio_PROKKA_01028, Variovorax_CF313_pacbio_PROKKA_02500, Variovorax_CF313_pacbio_PROKKA_00837, Variovorax_CF313_pacbio_PROKKA_02464, Variovorax_CF313_pacbio_PROKKA_01928